Pathway: Metabolic pathways - Vibrio cholerae O27 10432-62 (part 3 of 8)
KEGG pathway vcz01100
Organism: Vibrio cholerae O27 10432-62 (Prokaryotes > Bacteria > other Gammaproteobacteria > Vibrio)
Projected from a reference pathway through KEGG orthologs, so not all of it need apply to this organism.

[Gluconeogenesis, oxaloacetate => fructose-6P (module M00003, complete in this genome)]
5) 3-Phospho-D-glyceroyl phosphate <=> D-Glyceraldehyde 3-phosphate. D-Glyceraldehyde 3-phosphate + Orthophosphate + NAD+ <=> 3-Phospho-D-glyceroyl phosphate + NADH + H+ (R01061, EC 1.2.1.12). Catalysed by glyceraldehyde 3-phosphate dehydrogenase (phosphorylating): gap (VAB027_2634), gap (VAB027_346).
6) D-Glyceraldehyde 3-phosphate <=> Glycerone phosphate (R01015, EC 5.3.1.1). Catalysed by triosephosphate isomerase (TIM): tpiA (VAB027_225).
7) Glycerone phosphate + D-Glyceraldehyde 3-phosphate <=> D-Fructose 1,6-bisphosphate. D-Fructose 1,6-bisphosphate <=> Glycerone phosphate + D-Glyceraldehyde 3-phosphate (R01068, EC 4.1.2.13). Catalysed by fructose-bisphosphate aldolase, class II: fbaA (VAB027_3345).
8) D-Fructose 1,6-bisphosphate <=> D-Fructose 6-phosphate. D-Fructose 1,6-bisphosphate + H2O <=> D-Fructose 6-phosphate + Orthophosphate (R00762, EC 3.1.3.11). Catalysed by fructose-1,6-bisphosphatase I: VAB027_1324.

[Ubiquinone biosynthesis, O2-independent, prokaryotes, chorismate (+ polyprenyl-PP) => ubiquinol (module M00989, complete in this genome)]
1) Chorismate <=> 4-Hydroxybenzoate. Reaction R01302 (VAB027_86), as in step 1 of module M00117.
2) 4-Hydroxybenzoate + all-trans-Polyprenyl diphosphate <=> 4-Hydroxy-3-polyprenylbenzoate. Reaction R05000 (ubiA), as in step 2 of module M00117.
3) 4-Hydroxy-3-polyprenylbenzoate <=> 2-Polyprenylphenol. Reaction R04985 (VAB027_3538, VAB027_1326), as in step 3 of module M00117.
4) 2-Polyprenylphenol <=> 2-Polyprenyl-6-hydroxyphenol. 2-Polyprenylphenol + Prephenate + Acceptor <=> 2-Polyprenyl-6-hydroxyphenol + Phenylpyruvate + CO2 + Reduced acceptor (R13439, EC 1.97.1.15). Catalysed by 2-(all-trans-polyprenyl)phenol 6-hydroxylase (prephenate) UbiU: VAB027_3194; 2-(all-trans-polyprenyl)phenol 6-hydroxylase (prephenate) UbiV: VAB027_3195.
5) 2-Polyprenyl-6-hydroxyphenol <=> 2-Polyprenyl-6-methoxyphenol. Reaction R08769 (ubiG), as in step 5 of module M00117.
6) 2-Polyprenyl-6-methoxyphenol <=> 2-Methoxy-6-all-trans-polyprenyl-1,4-benzoquinol. 2-Polyprenyl-6-methoxyphenol + Prephenate + Acceptor <=> 2-Methoxy-6-all-trans-polyprenyl-1,4-benzoquinol + Phenylpyruvate + CO2 + Reduced acceptor (R13440, EC 1.97.1.15). Catalysed by 2-(all-trans-polyprenyl)phenol 6-hydroxylase (prephenate) UbiU: VAB027_3194; 2-(all-trans-polyprenyl)phenol 6-hydroxylase (prephenate) UbiV: VAB027_3195.
7) 2-Methoxy-6-all-trans-polyprenyl-1,4-benzoquinol <=> 5-Methoxy-2-methyl-3-(all-trans-polyprenyl)benzene-1,4-diol. Reaction R09737 (VAB027_74), as in step 7 of module M00117.
8) 5-Methoxy-2-methyl-3-(all-trans-polyprenyl)benzene-1,4-diol <=> 3-Demethylubiquinol. 5-Methoxy-2-methyl-3-(all-trans-polyprenyl)benzene-1,4-diol + Prephenate + Acceptor <=> 3-Demethylubiquinol + Phenylpyruvate + CO2 + Reduced acceptor (R13441, EC 1.97.1.15). Catalysed by 2-(all-trans-polyprenyl)phenol 6-hydroxylase (prephenate) UbiU: VAB027_3194; 2-(all-trans-polyprenyl)phenol 6-hydroxylase (prephenate) UbiV: VAB027_3195.
9) 3-Demethylubiquinol <=> Ubiquinol. Reaction R12657 (ubiG), as in step 9 of module M00117.

[PreQ1 biosynthesis, GTP => 7-Aminomethyl-7-deazaguanine (module M00988, complete in this genome)]
1) GTP <=> Formamidopyrimidine nucleoside triphosphate. GTP + H2O <=> Formamidopyrimidine nucleoside triphosphate (R00428, EC 3.5.4.16). Catalysed by GTP cyclohydrolase IA: folE (VAB027_550).
2) Formamidopyrimidine nucleoside triphosphate <=> 2,5-Diaminopyrimidine nucleoside triphosphate. Formamidopyrimidine nucleoside triphosphate + H2O <=> 2,5-Diaminopyrimidine nucleoside triphosphate + Formate (R05046, EC 3.5.4.16). Catalysed by GTP cyclohydrolase IA: folE.
3) 2,5-Diaminopyrimidine nucleoside triphosphate <=> 2,5-Diamino-6-(5'-triphosphoryl-3',4'-trihydroxy-2'-oxopentyl)-amino-4-oxopyrimidine (R05048, EC 3.5.4.16). Catalysed by GTP cyclohydrolase IA: folE.
4) 2,5-Diamino-6-(5'-triphosphoryl-3',4'-trihydroxy-2'-oxopentyl)-amino-4-oxopyrimidine <=> 7,8-Dihydroneopterin 3'-triphosphate. 7,8-Dihydroneopterin 3'-triphosphate + H2O <=> 2,5-Diamino-6-(5'-triphosphoryl-3',4'-trihydroxy-2'-oxopentyl)-amino-4-oxopyrimidine (R04639, EC 3.5.4.16). Catalysed by GTP cyclohydrolase IA: folE.
5) 7,8-Dihydroneopterin 3'-triphosphate <=> 6-Carboxy-5,6,7,8-tetrahydropterin. 7,8-Dihydroneopterin 3'-triphosphate + H2O <=> 6-Carboxy-5,6,7,8-tetrahydropterin + Acetaldehyde + Triphosphate (R09959, EC 4.1.2.50). Catalysed by 6-pyruvoyltetrahydropterin/6-carboxytetrahydropterin synthase: queD (VAB027_1975).
6) 6-Carboxy-5,6,7,8-tetrahydropterin <=> 7-Carboxy-7-carbaguanine. 6-Carboxy-5,6,7,8-tetrahydropterin <=> 7-Carboxy-7-carbaguanine + Ammonia (R10002, EC 4.3.99.3). Catalysed by 7-carboxy-7-deazaguanine synthase: VAB027_2041.
7) 7-Carboxy-7-carbaguanine <=> 7-Cyano-7-carbaguanine. 2 ATP + Ammonia + 7-Carboxy-7-carbaguanine <=> 2 AMP + 2 Diphosphate + 7-Cyano-7-carbaguanine (R09978, EC 6.3.4.20). Catalysed by 7-cyano-7-deazaguanine synthase: queC (VAB027_2043).
8) 7-Cyano-7-carbaguanine <=> 7-Aminomethyl-7-carbaguanine. 7-Aminomethyl-7-carbaguanine + 2 NADP+ <=> 7-Cyano-7-carbaguanine + 2 NADPH + 2 H+ (R07605, EC 1.7.1.13). Catalysed by 7-cyano-7-deazaguanine reductase: queF (VAB027_1538).

[Methylcitrate cycle (module M00982, complete in this genome)]
1) Oxaloacetate + Propanoyl-CoA <=> 2-Methylcitrate. 2-Methylcitrate + CoA <=> Propanoyl-CoA + Oxaloacetate + H2O (R00931, EC 2.3.3.5). Catalysed by 2-methylcitrate synthase: VAB027_2015.
2) 2-Methylcitrate <=> 2-Methyl-trans-aconitate. 2-Methylcitrate <=> 2-Methyl-trans-aconitate + H2O (R11263, EC 4.2.1.117). Catalysed by 2-methylcitrate dehydratase (2-methyl-trans-aconitate forming): acnD (VAB027_2016).
3) 2-Methyl-trans-aconitate <=> (Z)-But-2-ene-1,2,3-tricarboxylate (R11264, EC 5.3.3.-). Catalysed by 2-methylaconitate isomerase: prpF (VAB027_2017).
4) (Z)-But-2-ene-1,2,3-tricarboxylate <=> (2S,3R)-3-Hydroxybutane-1,2,3-tricarboxylate. (2S,3R)-3-Hydroxybutane-1,2,3-tricarboxylate <=> (Z)-But-2-ene-1,2,3-tricarboxylate + H2O (R04425, EC 4.2.1.99). Catalysed by aconitate hydratase 2 / 2-methylisocitrate dehydratase: acnB.
5) (2S,3R)-3-Hydroxybutane-1,2,3-tricarboxylate <=> Succinate. (2S,3R)-3-Hydroxybutane-1,2,3-tricarboxylate <=> Pyruvate + Succinate (R00409, EC 4.1.3.30). Catalysed by isocitrate/methylisocitrate lyase: aceA (VAB027_1394); methylisocitrate lyase: prpB (VAB027_2013).
6) Succinate <=> Fumarate. Reaction R02164 (sdhA, VAB027_2724, sdhC, sdhD, frdA, VAB027_237, VAB027_236, VAB027_235), as in step 8 of module M00009.
7) Fumarate <=> (S)-Malate. Reaction R01082 (VAB027_1980, VAB027_2213), as in step 9 of module M00009.
8) (S)-Malate <=> Oxaloacetate. Reaction R00342 (mdh), as in step 10 of module M00009.

[Shikimate pathway, phosphoenolpyruvate + erythrose-4P => chorismate (module M00022, complete in this genome)]
1) Phosphoenolpyruvate + D-Erythrose 4-phosphate <=> 2-Dehydro-3-deoxy-D-arabino-heptonate 7-phosphate. Phosphoenolpyruvate + D-Erythrose 4-phosphate + H2O <=> 2-Dehydro-3-deoxy-D-arabino-heptonate 7-phosphate + Orthophosphate (R01826, EC 2.5.1.54). Catalysed by 3-deoxy-7-phosphoheptulonate synthase: VAB027_1095, VAB027_2153, VAB027_3153.
2) 2-Dehydro-3-deoxy-D-arabino-heptonate 7-phosphate <=> 3-Dehydroquinate. 2-Dehydro-3-deoxy-D-arabino-heptonate 7-phosphate <=> 3-Dehydroquinate + Orthophosphate (R03083, EC 4.2.3.4). Catalysed by 3-dehydroquinate synthase: aroB (VAB027_262).
3) 3-Dehydroquinate <=> 3-Dehydroshikimate. 3-Dehydroquinate <=> 3-Dehydroshikimate + H2O (R03084, EC 4.2.1.10). Catalysed by 3-dehydroquinate dehydratase II: aroQ (VAB027_3549).
4) 3-Dehydroshikimate <=> Shikimate. Shikimate + NADP+ <=> 3-Dehydroshikimate + NADPH + H+ (R02413, EC 1.1.1.25). Catalysed by shikimate dehydrogenase: aroE (VAB027_43).
5) Shikimate <=> Shikimate 3-phosphate. ATP + Shikimate <=> ADP + Shikimate 3-phosphate (R02412, EC 2.7.1.71). Catalysed by shikimate kinase: VAB027_261.
6) Shikimate 3-phosphate <=> 5-O-(1-Carboxyvinyl)-3-phosphoshikimate. Phosphoenolpyruvate + Shikimate 3-phosphate <=> Orthophosphate + 5-O-(1-Carboxyvinyl)-3-phosphoshikimate (R03460, EC 2.5.1.19). Catalysed by 3-phosphoshikimate 1-carboxyvinyltransferase: aroA (VAB027_2375).
7) 5-O-(1-Carboxyvinyl)-3-phosphoshikimate <=> Chorismate. 5-O-(1-Carboxyvinyl)-3-phosphoshikimate <=> Chorismate + Orthophosphate (R01714, EC 4.2.3.5). Catalysed by chorismate synthase: aroC (VAB027_2749).

[Pyridoxal phosphate biosynthesis, erythrose-4P => pyridoxal-P (module M00124, complete in this genome)]
1) D-Erythrose 4-phosphate <=> 4-Phospho-D-erythronate. D-Erythrose 4-phosphate + NAD+ + H2O <=> 4-Phospho-D-erythronate + NADH + H+ (R01825, EC 1.2.1.72). Catalysed by D-erythrose 4-phosphate dehydrogenase: epd (VAB027_3347).
2) 4-Phospho-D-erythronate <=> 2-Oxo-3-hydroxy-4-phosphobutanoate. 4-Phospho-D-erythronate + NAD+ <=> 2-Oxo-3-hydroxy-4-phosphobutanoate + NADH + H+ (R04210, EC 1.1.1.290). Catalysed by erythronate-4-phosphate dehydrogenase: VAB027_2742.
3) 2-Oxo-3-hydroxy-4-phosphobutanoate <=> O-Phospho-4-hydroxy-L-threonine. O-Phospho-4-hydroxy-L-threonine + 2-Oxoglutarate <=> 2-Oxo-3-hydroxy-4-phosphobutanoate + L-Glutamate (R05085, EC 2.6.1.52). Catalysed by phosphoserine aminotransferase: serC (VAB027_1839).
4) O-Phospho-4-hydroxy-L-threonine <=> 2-Amino-3-oxo-4-phosphonooxybutyrate. O-Phospho-4-hydroxy-L-threonine + NAD+ <=> 2-Amino-3-oxo-4-phosphonooxybutyrate + NADH + H+ (R05681, EC 1.1.1.262). Catalysed by 4-hydroxythreonine-4-phosphate dehydrogenase: pdxA (VAB027_3387).
5) 2-Amino-3-oxo-4-phosphonooxybutyrate <=> 3-Amino-2-oxopropyl phosphate. 2-Amino-3-oxo-4-phosphonooxybutyrate <=> 3-Amino-2-oxopropyl phosphate + CO2 (R07406, EC 1.1.1.262). Catalysed by 4-hydroxythreonine-4-phosphate dehydrogenase: pdxA.
6) 3-Amino-2-oxopropyl phosphate <=> Pyridoxine phosphate. 3-Amino-2-oxopropyl phosphate + 1-Deoxy-D-xylulose 5-phosphate <=> Pyridoxine phosphate + Orthophosphate + 2 H2O (R05838, EC 2.6.99.2). Catalysed by pyridoxine 5-phosphate synthase: pdxJ (VAB027_3084).
7) Pyridoxine phosphate <=> Pyridoxal phosphate. Pyridoxine phosphate + Oxygen <=> Hydrogen peroxide + Pyridoxal phosphate (R00278, EC 1.4.3.5). Catalysed by pyridoxamine 5'-phosphate oxidase: pdxH (VAB027_1054).

[UDP-MurNAc biosynthesis, Fru-6P => UDP-MurNAc (module M00995, complete in this genome)]
1) D-Fructose 6-phosphate <=> D-Glucosamine 6-phosphate. L-Glutamine + D-Fructose 6-phosphate <=> L-Glutamate + D-Glucosamine 6-phosphate (R00768, EC 2.6.1.16). Catalysed by glutamine---fructose-6-phosphate transaminase (isomerizing): glmS (VAB027_3336).
2) D-Glucosamine 6-phosphate <=> alpha-D-Glucosamine 1-phosphate. alpha-D-Glucosamine 1-phosphate <=> D-Glucosamine 6-phosphate (R02060, EC 5.4.2.10). Catalysed by phosphoglucosamine mutase: glmM (VAB027_3210).
3) alpha-D-Glucosamine 1-phosphate <=> N-Acetyl-alpha-D-glucosamine 1-phosphate. Acetyl-CoA + alpha-D-Glucosamine 1-phosphate <=> CoA + N-Acetyl-alpha-D-glucosamine 1-phosphate (R05332, EC 2.3.1.157). Catalysed by bifunctional UDP-N-acetylglucosamine pyrophosphorylase / glucosamine-1-phosphate N-acetyltransferase: glmU (VAB027_3716).
4) N-Acetyl-alpha-D-glucosamine 1-phosphate <=> UDP-N-acetyl-alpha-D-glucosamine. UTP + N-Acetyl-alpha-D-glucosamine 1-phosphate <=> Diphosphate + UDP-N-acetyl-alpha-D-glucosamine (R00416, EC 2.7.7.23). Catalysed by bifunctional UDP-N-acetylglucosamine pyrophosphorylase / glucosamine-1-phosphate N-acetyltransferase: glmU.
5) UDP-N-acetyl-alpha-D-glucosamine <=> UDP-N-acetyl-3-(1-carboxyvinyl)-D-glucosamine. Phosphoenolpyruvate + UDP-N-acetyl-alpha-D-glucosamine <=> UDP-N-acetyl-3-(1-carboxyvinyl)-D-glucosamine + Orthophosphate (R00660, EC 2.5.1.7). Catalysed by UDP-N-acetylglucosamine 1-carboxyvinyltransferase: murA (VAB027_1350).
6) UDP-N-acetyl-3-(1-carboxyvinyl)-D-glucosamine <=> UDP-N-acetylmuramate. UDP-N-acetylmuramate + NAD+ <=> UDP-N-acetyl-3-(1-carboxyvinyl)-D-glucosamine + NADH + H+ (R03191, EC 1.3.1.98). Catalysed by UDP-N-acetylmuramate dehydrogenase: murB (VAB027_3528). Alternatively: UDP-N-acetylmuramate + NADP+ <=> UDP-N-acetyl-3-(1-carboxyvinyl)-D-glucosamine + NADPH + H+ (R03192, EC 1.3.1.98). Catalysed by UDP-N-acetylmuramate dehydrogenase: murB.

[CMP-8eLeg5Ac7Ac biosynthesis, UDP-GlcNAc => CMP-8eLeg5Ac7Ac (module M01008, complete in this genome)]
1) UDP-N-acetyl-alpha-D-glucosamine <=> UDP-2-acetamido-2,6-dideoxy-beta-L-arabino-hexos-4-ulose. UDP-N-acetyl-alpha-D-glucosamine <=> UDP-2-acetamido-2,6-dideoxy-beta-L-arabino-hexos-4-ulose + H2O (R09697, EC 4.2.1.115). Catalysed by UDP-N-acetylglucosamine 4,6-dehydratase: VAB027_3592; UDP-N-acetylglucosamine 4,6-dehydratase: VAB027_3605.
2) UDP-2-acetamido-2,6-dideoxy-beta-L-arabino-hexos-4-ulose <=> UDP-4-amino-4,6-dideoxy-N-acetyl-beta-L-idosamine. UDP-2-acetamido-2,6-dideoxy-beta-L-arabino-hexos-4-ulose + L-Glutamate <=> UDP-4-amino-4,6-dideoxy-N-acetyl-beta-L-idosamine + 2-Oxoglutarate (R12606, EC 2.6.1.-). Catalysed by UDP-4-amino-4,6-dideoxy-N-acetyl-beta-L-idosamine transaminase / UDP-N-acetylbacillosamine transaminase: VAB027_3604.
3) UDP-4-amino-4,6-dideoxy-N-acetyl-beta-L-idosamine <=> UDP-2,4-diacetamido-2,4,6-trideoxy-beta-L-idose. UDP-4-amino-4,6-dideoxy-N-acetyl-beta-L-idosamine + Acetyl-CoA <=> UDP-2,4-diacetamido-2,4,6-trideoxy-beta-L-idose + CoA (R12561, EC 2.3.1.-). Catalysed by UDP-4-amino-4,6-dideoxy-N-acetyl-beta-L-idosamine acetyltransferase: VAB027_3601.
4) UDP-2,4-diacetamido-2,4,6-trideoxy-beta-L-idose <=> UDP-2,4-diacetamido-2,4,6-trideoxy-beta-L-gulose (R12563, EC 5.1.3.-). Catalysed by UDP-2,4-diacetamido-2,4,6-trideoxy-beta-L-idose 2-epimerase: neuC (VAB027_3603).
5) UDP-2,4-diacetamido-2,4,6-trideoxy-beta-L-gulose <=> 2,4-Diacetamido-2,4,6-trideoxy-beta-L-gulose. UDP-2,4-diacetamido-2,4,6-trideoxy-beta-L-gulose + H2O <=> 2,4-Diacetamido-2,4,6-trideoxy-beta-L-gulose + UDP (R12564, EC 3.6.1.-). Catalysed by UDP-2,4-diacetamido-2,4,6-trideoxy-beta-L-gulopyranose hydrolase / UDP-2-acetamido-4-(D-alanylamino)-2,4,6-trideoxy-alpha-D-mannopyranose hydrolase: VAB027_3600.
6) 2,4-Diacetamido-2,4,6-trideoxy-beta-L-gulose <=> 5,7-Diacetamido-3,5,7,9-tetradeoxy-L-glycero-D-galacto-non-2-ulosonic acid. 2,4-Diacetamido-2,4,6-trideoxy-beta-L-gulose + Phosphoenolpyruvate + H2O <=> 5,7-Diacetamido-3,5,7,9-tetradeoxy-L-glycero-D-galacto-non-2-ulosonic acid + Orthophosphate (R12565, EC 2.5.1.-). Catalysed by 2,4-diacetamido-2,4,6-trideoxy-beta-L-gulose transferase: neuB (VAB027_3602).
7) 5,7-Diacetamido-3,5,7,9-tetradeoxy-L-glycero-D-galacto-non-2-ulosonic acid <=> CMP-5,7-diacetamido-3,5,7,9-tetradeoxy-L-glycero-D-galacto-non-2-ulosonic acid. CTP + 5,7-Diacetamido-3,5,7,9-tetradeoxy-L-glycero-D-galacto-non-2-ulosonic acid <=> CMP-5,7-diacetamido-3,5,7,9-tetradeoxy-L-glycero-D-galacto-non-2-ulosonic acid + Diphosphate (R12568, EC 2.7.7.-). Catalysed by N,N'-diacetyl-8-epilegionaminate cytidylyltransferase: VAB027_3598.

[De novo pyrimidine biosynthesis, glutamine (+ PRPP) => UMP (module M00051, complete in this genome)]
1) L-Glutamine <=> Carbamoyl phosphate. 2 ATP + L-Glutamine + HCO3- + H2O <=> 2 ADP + Orthophosphate + L-Glutamate + Carbamoyl phosphate (R00575, EC 6.3.5.5). Catalysed by carbamoyl-phosphate synthase large subunit: carB (VAB027_3017); carbamoyl-phosphate synthase small subunit: carA (VAB027_3018).
2) Carbamoyl phosphate <=> N-Carbamoyl-L-aspartate. Carbamoyl phosphate + L-Aspartate <=> Orthophosphate + N-Carbamoyl-L-aspartate (R01397, EC 2.1.3.2). Catalysed by aspartate carbamoyltransferase catalytic subunit: pyrB (VAB027_1354); aspartate carbamoyltransferase regulatory subunit: pyrI (VAB027_1353).
3) N-Carbamoyl-L-aspartate <=> (S)-Dihydroorotate. (S)-Dihydroorotate + H2O <=> N-Carbamoyl-L-aspartate (R01993, EC 3.5.2.3). Catalysed by dihydroorotase: pyrC (VAB027_1194).
4) (S)-Dihydroorotate <=> Orotate. (S)-Dihydroorotate + Quinone <=> Orotate + Hydroquinone (R01868, EC 1.3.5.2). Catalysed by dihydroorotate dehydrogenase: pyrD (VAB027_2138).
5) Orotate + 5-Phospho-alpha-D-ribose 1-diphosphate <=> Orotidine 5'-phosphate. Orotidine 5'-phosphate + Diphosphate <=> Orotate + 5-Phospho-alpha-D-ribose 1-diphosphate (R01870, EC 2.4.2.10). Catalysed by orotate phosphoribosyltransferase: pyrE (VAB027_3639).
6) Orotidine 5'-phosphate <=> UMP. Orotidine 5'-phosphate <=> UMP + CO2 (R00965, EC 4.1.1.23). Catalysed by orotidine-5'-phosphate decarboxylase: pyrF (VAB027_2555).

[Glyoxylate cycle (module M00012, complete in this genome)]
1) Acetyl-CoA + Oxaloacetate <=> Citrate. Reaction R00351 (gltA, VAB027_2015), as in step 1 of module M00009.
2) Citrate <=> cis-Aconitate. Reaction R01325 (acnB), as in step 2 of module M00009.
3) cis-Aconitate <=> Isocitrate. Reaction R01900 (acnB), as in step 2 of module M00009.
4) Isocitrate <=> Glyoxylate. Isocitrate <=> Succinate + Glyoxylate (R00479, EC 4.1.3.1). Catalysed by isocitrate/methylisocitrate lyase: aceA.
5) Acetyl-CoA + Glyoxylate <=> (S)-Malate. (S)-Malate + CoA <=> Acetyl-CoA + H2O + Glyoxylate (R00472, EC 2.3.3.9). Catalysed by malate synthase: aceB (VAB027_1393).
6) (S)-Malate <=> Oxaloacetate. Reaction R00342 (mdh), as in step 10 of module M00009.

[Ornithine biosynthesis, glutamate => ornithine (module M00028, complete in this genome)]
1) L-Glutamate <=> N-Acetyl-L-glutamate. Acetyl-CoA + L-Glutamate <=> CoA + N-Acetyl-L-glutamate (R00259, EC 2.3.1.1). Catalysed by amino-acid N-acetyltransferase: argA (VAB027_2951).
2) N-Acetyl-L-glutamate <=> N-Acetyl-L-glutamate 5-phosphate. ATP + N-Acetyl-L-glutamate <=> ADP + N-Acetyl-L-glutamate 5-phosphate (R02649, EC 2.7.2.8). Catalysed by acetylglutamate kinase: argB (VAB027_248).
3) N-Acetyl-L-glutamate 5-phosphate <=> N-Acetyl-L-glutamate 5-semialdehyde. N-Acetyl-L-glutamate 5-semialdehyde + Orthophosphate + NADP+ <=> N-Acetyl-L-glutamate 5-phosphate + NADPH + H+ (R03443, EC 1.2.1.38). Catalysed by N-acetyl-gamma-glutamyl-phosphate reductase: argC (VAB027_247).
4) N-Acetyl-L-glutamate 5-semialdehyde <=> N-Acetylornithine. N-Acetylornithine + 2-Oxoglutarate <=> N-Acetyl-L-glutamate 5-semialdehyde + L-Glutamate (R02283, EC 2.6.1.11). Catalysed by acetylornithine/N-succinyldiaminopimelate aminotransferase: astC.
5) N-Acetylornithine <=> L-Ornithine. N-Acetylornithine + H2O <=> Acetate + L-Ornithine (R00669, EC 3.5.1.16). Catalysed by acetylornithine deacetylase: argE (VAB027_246).

[Guanine ribonucleotide biosynthesis, IMP => GDP,GTP (module M00050, complete in this genome)]
1) IMP <=> Xanthosine 5'-phosphate. IMP + NAD+ + H2O <=> Xanthosine 5'-phosphate + NADH + H+ (R01130, EC 1.1.1.205). Catalysed by IMP dehydrogenase: guaB (VAB027_1423).
2) Xanthosine 5'-phosphate <=> GMP. ATP + Xanthosine 5'-phosphate + Ammonia <=> AMP + Diphosphate + GMP (R01230, EC 6.3.5.2). Catalysed by GMP synthase (glutamine-hydrolysing): guaA (VAB027_1424). Alternatively: ATP + Xanthosine 5'-phosphate + L-Glutamine + H2O <=> AMP + Diphosphate + GMP + L-Glutamate (R01231, EC 6.3.5.2). Catalysed by GMP synthase (glutamine-hydrolysing): guaA.
3) GMP <=> GDP. ATP + GMP <=> ADP + GDP (R00332, EC 2.7.4.8). Catalysed by guanylate kinase: gmk (VAB027_186).
4) GDP <=> GTP. ATP + GDP <=> ADP + GTP (R00330, EC 2.7.4.6). Catalysed by nucleoside-diphosphate kinase: VAB027_1412.

[Pyrimidine ribonucleotide biosynthesis, UMP => UDP/UTP,CDP/CTP (module M00052, complete in this genome)]
1) UMP <=> UDP. ATP + UMP <=> ADP + UDP (R00158, EC 2.7.4.22). Catalysed by uridylate kinase: pyrH (VAB027_2899).
2) UDP <=> UTP. ATP + UDP <=> ADP + UTP (R00156, EC 2.7.4.6). Catalysed by nucleoside-diphosphate kinase: VAB027_1412.
3) UTP <=> CTP. ATP + UTP + Ammonia <=> ADP + Orthophosphate + CTP (R00571, EC 6.3.4.2). Catalysed by CTP synthase: pyrG (VAB027_3075). Alternatively: ATP + UTP + L-Glutamine + H2O <=> ADP + Orthophosphate + CTP + L-Glutamate (R00573, EC 6.3.4.2). Catalysed by CTP synthase: pyrG.
4) CTP <=> CDP. ATP + CDP <=> ADP + CTP (R00570, EC 2.7.4.6). Catalysed by nucleoside-diphosphate kinase: VAB027_1412.

[Ectoine biosynthesis, aspartate => ectoine (module M00033, complete in this genome)]
1) L-Aspartate <=> 4-Phospho-L-aspartate. Reaction R00480 (VAB027_3303, VAB027_3440, VAB027_363, VAB027_2994, VAB027_212), as in step 1 of module M00016.
2) 4-Phospho-L-aspartate <=> L-Aspartate 4-semialdehyde. Reaction R02291 (asd), as in step 2 of module M00016.
3) L-Aspartate 4-semialdehyde <=> L-2,4-Diaminobutanoate. L-Glutamate + L-Aspartate 4-semialdehyde <=> 2-Oxoglutarate + L-2,4-Diaminobutanoate (R06977, EC 2.6.1.76). Catalysed by diaminobutyrate-2-oxoglutarate transaminase: VAB027_2273, ectB (VAB027_361).
4) L-2,4-Diaminobutanoate <=> N(gamma)-Acetyldiaminobutyrate. L-2,4-Diaminobutanoate + Acetyl-CoA <=> N(gamma)-Acetyldiaminobutyrate + CoA (R06978, EC 2.3.1.178). Catalysed by L-2,4-diaminobutyric acid acetyltransferase: ectA (VAB027_360).
5) N(gamma)-Acetyldiaminobutyrate <=> Ectoine. N(gamma)-Acetyldiaminobutyrate <=> H2O + Ectoine (R06979, EC 4.2.1.108). Catalysed by L-ectoine synthase: VAB027_362.

[ADP-LDmanHep biosynthesis, sedoheptulose-7P => ADP-LDmanHep (module M00064, complete in this genome)]
1) Sedoheptulose 7-phosphate <=> D-glycero-beta-D-manno-Heptose 7-phosphate (R05645, EC 5.3.1.28). Catalysed by D-sedoheptulose 7-phosphate isomerase: gmhA (VAB027_2872).
2) D-glycero-beta-D-manno-Heptose 7-phosphate <=> D-glycero-beta-D-manno-Heptose 1,7-bisphosphate. ATP + D-glycero-beta-D-manno-Heptose 7-phosphate <=> ADP + D-glycero-beta-D-manno-Heptose 1,7-bisphosphate (R05646, EC 2.7.1.167). Catalysed by D-beta-D-heptose 7-phosphate kinase / D-beta-D-heptose 1-phosphate adenosyltransferase: rfaE1 (VAB027_3063).
3) D-glycero-beta-D-manno-Heptose 1,7-bisphosphate <=> D-glycero-beta-D-manno-Heptose 1-phosphate. D-glycero-beta-D-manno-Heptose 1,7-bisphosphate + H2O <=> D-glycero-beta-D-manno-Heptose 1-phosphate + Orthophosphate (R05647, EC 3.1.3.82). Catalysed by D-glycero-D-manno-heptose 1,7-bisphosphate phosphatase: gmhB (VAB027_1544).
4) D-glycero-beta-D-manno-Heptose 1-phosphate <=> ADP-D-glycero-beta-D-manno-heptose. ATP + D-glycero-beta-D-manno-Heptose 1-phosphate <=> Diphosphate + ADP-D-glycero-beta-D-manno-heptose (R05644, EC 2.7.7.70). Catalysed by D-beta-D-heptose 7-phosphate kinase / D-beta-D-heptose 1-phosphate adenosyltransferase: rfaE1.
5) ADP-D-glycero-beta-D-manno-heptose <=> ADP-L-glycero-beta-D-manno-heptose (R05176, EC 5.1.3.20). Catalysed by ADP-L-glycero-D-manno-heptose 6-epimerase: rfaD (VAB027_3610).

[Tyrosine degradation, tyrosine => homogentisate (module M00044, complete in this genome)]
1) L-Tyrosine <=> 3-(4-Hydroxyphenyl)pyruvate. L-Tyrosine + 2-Oxoglutarate <=> 3-(4-Hydroxyphenyl)pyruvate + L-Glutamate (R00734, EC 2.6.1.1, 2.6.1.57, 2.6.1.9). Catalysed by aspartate aminotransferase: VAB027_645; histidinol-phosphate aminotransferase: hisC; aromatic-amino-acid transaminase: VAB027_1970.
2) 3-(4-Hydroxyphenyl)pyruvate <=> Homogentisate. 3-(4-Hydroxyphenyl)pyruvate + Oxygen <=> Homogentisate + CO2 (R02521, EC 1.13.11.27). Catalysed by 4-hydroxyphenylpyruvate dioxygenase: hppD (VAB027_2022).
3) Homogentisate <=> 4-Maleylacetoacetate. Homogentisate + Oxygen <=> 4-Maleylacetoacetate (R02519, EC 1.13.11.5). Catalysed by homogentisate 1,2-dioxygenase: VAB027_2023.
4) 4-Maleylacetoacetate <=> 4-Fumarylacetoacetate (R03181, EC 5.2.1.2). Catalysed by maleylacetoacetate isomerase: maiA (VAB027_2026).
5) 4-Fumarylacetoacetate <=> Acetoacetate + Fumarate. Acetoacetate + Fumarate <=> 4-Fumarylacetoacetate + H2O (R01364, EC 3.7.1.2). Catalysed by fumarylacetoacetate (FAA) hydrolase: VAB027_2024.

[NAD biosynthesis, aspartate => quinolinate => NAD (module M00115, complete in this genome)]
1) L-Aspartate <=> Iminoaspartate. L-Aspartate + Oxygen <=> Iminoaspartate + Hydrogen peroxide (R00481, EC 1.4.3.16). Catalysed by L-aspartate oxidase: nadB (VAB027_3094).
2) Iminoaspartate <=> Quinolinate. Quinolinate + 2 H2O + Orthophosphate <=> Iminoaspartate + Glycerone phosphate (R04292, EC 2.5.1.72). Catalysed by quinolinate synthase: nadA (VAB027_2475).
3) Quinolinate <=> Nicotinate D-ribonucleotide. Nicotinate D-ribonucleotide + Diphosphate + CO2 <=> Quinolinate + 5-Phospho-alpha-D-ribose 1-diphosphate (R03348, EC 2.4.2.19). Catalysed by nicotinate-nucleotide pyrophosphorylase (carboxylating): nadC (VAB027_3048).
4) Nicotinate D-ribonucleotide <=> Deamino-NAD+. ATP + Nicotinate D-ribonucleotide <=> Diphosphate + Deamino-NAD+ (R03005, EC 2.7.7.18). Catalysed by nicotinate-nucleotide adenylyltransferase: VAB027_836.
5) Deamino-NAD+ <=> NAD+. ATP + Deamino-NAD+ + Ammonia <=> AMP + Diphosphate + NAD+ (R00189, EC 6.3.1.5). Catalysed by NAD+ synthase: nadE (VAB027_838).

[Coenzyme A biosynthesis, pantothenate => CoA (module M00120, complete in this genome)]
1) Pantothenate <=> D-4'-Phosphopantothenate. ATP + Pantothenate <=> ADP + D-4'-Phosphopantothenate (R03018, EC 2.7.1.33). Catalysed by type I pantothenate kinase: coaA (VAB027_3526).
2) D-4'-Phosphopantothenate <=> (R)-4'-Phosphopantothenoyl-L-cysteine. CTP + D-4'-Phosphopantothenate + L-Cysteine <=> CMP + Diphosphate + (R)-4'-Phosphopantothenoyl-L-cysteine (R04231, EC 6.3.2.5). Catalysed by phosphopantothenoylcysteine decarboxylase / phosphopantothenate---cysteine ligase: coaBC (VAB027_3635).
3) (R)-4'-Phosphopantothenoyl-L-cysteine <=> Pantetheine 4'-phosphate. (R)-4'-Phosphopantothenoyl-L-cysteine <=> Pantetheine 4'-phosphate + CO2 (R03269, EC 4.1.1.36). Catalysed by phosphopantothenoylcysteine decarboxylase / phosphopantothenate---cysteine ligase: coaBC.
4) Pantetheine 4'-phosphate <=> Dephospho-CoA. ATP + Pantetheine 4'-phosphate <=> Diphosphate + Dephospho-CoA (R03035, EC 2.7.7.3). Catalysed by pantetheine-phosphate adenylyltransferase: coaD (VAB027_3628).
5) Dephospho-CoA <=> CoA. ATP + Dephospho-CoA <=> ADP + CoA (R00130, EC 2.7.1.24). Catalysed by dephospho-CoA kinase: coaE (VAB027_3053).

[Ascorbate degradation, ascorbate => D-xylulose-5P (module M00550, complete in this genome)]
1) Ascorbate <=> L-Ascorbate 6-phosphate. Protein N(pi)-phospho-L-histidine + Ascorbate <=> Protein histidine + L-Ascorbate 6-phosphate (R07671, EC 2.7.1.194). Catalysed by ascorbate PTS system EIIA or EIIAB component: VAB027_802; ascorbate PTS system EIIB component: VAB027_801.
2) L-Ascorbate 6-phosphate <=> 3-Dehydro-L-gulonate 6-phosphate. L-Ascorbate 6-phosphate + H2O <=> 3-Dehydro-L-gulonate 6-phosphate (R07677, EC 3.1.1.-). Catalysed by L-ascorbate 6-phosphate lactonase: VAB027_799.
3) 3-Dehydro-L-gulonate 6-phosphate <=> L-Xylulose 5-phosphate. 3-Dehydro-L-gulonate 6-phosphate + H+ <=> L-Xylulose 5-phosphate + CO2 (R07125, EC 4.1.1.85). Catalysed by 3-dehydro-L-gulonate-6-phosphate decarboxylase: VAB027_805.
4) L-Xylulose 5-phosphate <=> L-Ribulose 5-phosphate. L-Ribulose 5-phosphate <=> L-Xylulose 5-phosphate (R03244, EC 5.1.3.22). Catalysed by L-ribulose-5-phosphate 3-epimerase: VAB027_806.
5) L-Ribulose 5-phosphate <=> D-Xylulose 5-phosphate (R05850, EC 5.1.3.4). Catalysed by L-ribulose-5-phosphate 4-epimerase: VAB027_803.

[Molybdenum cofactor biosynthesis, GTP => molybdenum cofactor (module M00880, complete in this genome)]
1) GTP <=> (8S)-3',8-Cyclo-7,8-dihydroguanosine 5'-triphosphate. GTP + S-Adenosyl-L-methionine + Reduced acceptor <=> (8S)-3',8-Cyclo-7,8-dihydroguanosine 5'-triphosphate + 5'-Deoxyadenosine + L-Methionine + Acceptor (R09394, EC 4.1.99.22). Catalysed by GTP 3',8-cyclase: moaA (VAB027_1707).
2) (8S)-3',8-Cyclo-7,8-dihydroguanosine 5'-triphosphate <=> Precursor Z. (8S)-3',8-Cyclo-7,8-dihydroguanosine 5'-triphosphate + H2O <=> Precursor Z + Diphosphate (R11372, EC 4.6.1.17). Catalysed by cyclic pyranopterin monophosphate synthase: moaC (VAB027_1709).
3) Precursor Z <=> Molybdopterin. Precursor Z + 2 Thiocarboxy-[sulfur-carrier protein] <=> Molybdopterin + 2 Sulfur-carrier protein (R09395, EC 2.8.1.12). Catalysed by molybdopterin synthase catalytic subunit: VAB027_1711.
4) Molybdopterin <=> Adenylated molybdopterin. ATP + Molybdopterin <=> Diphosphate + Adenylated molybdopterin (R09726, EC 2.7.7.75). Catalysed by molybdopterin adenylyltransferase: moaB (VAB027_1708).
5) Adenylated molybdopterin <=> Molybdoenzyme molybdenum cofactor. Adenylated molybdopterin + Molybdate <=> Molybdoenzyme molybdenum cofactor + AMP + H2O (R09735, EC 2.10.1.1). Catalysed by molybdopterin molybdotransferase: mobB (VAB027_2173), VAB027_549.

[Adenine ribonucleotide biosynthesis, IMP => ADP,ATP (module M00049, complete in this genome)]
1) IMP <=> N6-(1,2-Dicarboxyethyl)-AMP. GTP + IMP + L-Aspartate <=> GDP + Orthophosphate + N6-(1,2-Dicarboxyethyl)-AMP (R01135, EC 6.3.4.4). Catalysed by adenylosuccinate synthase: purA (VAB027_1267).
2) N6-(1,2-Dicarboxyethyl)-AMP <=> AMP. N6-(1,2-Dicarboxyethyl)-AMP <=> Fumarate + AMP (R01083, EC 4.3.2.2). Catalysed by adenylosuccinate lyase: purB.
3) AMP <=> ADP. ATP + AMP <=> 2 ADP (R00127, EC 2.7.4.3). Catalysed by adenylate kinase: VAB027_1673.
4) ADP <=> ATP. ATP + NDP <=> ADP + Nucleoside triphosphate (R00331, EC 2.7.4.6). Catalysed by nucleoside-diphosphate kinase: VAB027_1412.

[CMP-KDO biosynthesis, ribulose-5P => CMP-KDO (module M00063, complete in this genome)]
1) D-Ribulose 5-phosphate <=> D-Arabinose 5-phosphate. D-Arabinose 5-phosphate <=> D-Ribulose 5-phosphate (R01530, EC 5.3.1.13). Catalysed by arabinose-5-phosphate isomerase: VAB027_1342.
2) D-Arabinose 5-phosphate <=> 3-Deoxy-D-manno-octulosonate 8-phosphate. 3-Deoxy-D-manno-octulosonate 8-phosphate + Orthophosphate <=> Phosphoenolpyruvate + D-Arabinose 5-phosphate + H2O (R03254, EC 2.5.1.55). Catalysed by 2-dehydro-3-deoxyphosphooctonate aldolase (KDO 8-P synthase): kdsA (VAB027_2801).
3) 3-Deoxy-D-manno-octulosonate 8-phosphate <=> 3-Deoxy-D-manno-octulosonate. 3-Deoxy-D-manno-octulosonate 8-phosphate + H2O <=> 3-Deoxy-D-manno-octulosonate + Orthophosphate (R03350, EC 3.1.3.45). Catalysed by 3-deoxy-D-manno-octulosonate 8-phosphate phosphatase (KDO 8-P phosphatase): VAB027_1341.
4) 3-Deoxy-D-manno-octulosonate <=> CMP-3-deoxy-D-manno-octulosonate. CTP + 3-Deoxy-D-manno-octulosonate <=> Diphosphate + CMP-3-deoxy-D-manno-octulosonate (R03351, EC 2.7.7.38). Catalysed by 3-deoxy-manno-octulosonate cytidylyltransferase (CMP-KDO synthetase): kdsB (VAB027_2520).

[C1-unit interconversion, prokaryotes (module M00140, complete in this genome)]
1) Tetrahydrofolate <=> 5,10-Methylenetetrahydrofolate. 5,10-Methylenetetrahydrofolate + Glycine + H2O <=> Tetrahydrofolate + L-Serine (R00945, EC 2.1.2.1). Catalysed by glycine hydroxymethyltransferase: VAB027_1632, VAB027_775.
2) 5,10-Methylenetetrahydrofolate <=> 5,10-Methenyltetrahydrofolate. 5,10-Methylenetetrahydrofolate + NADP+ <=> 5,10-Methenyltetrahydrofolate + NADPH (R01220, EC 1.5.1.5). Catalysed by methylenetetrahydrofolate dehydrogenase (NADP+) / methenyltetrahydrofolate cyclohydrolase: folD (VAB027_2585).
